One subsystem of AGORA2 Bacillus mycoides VD078, a genome-scale metabolic model of Bacillus mycoides VD078, version 2.01: 4 reactions and 7 genes.

1. Diphosphomevalonate Decarboxylase, Cytosol
   (R)-5-Diphosphomevalonate + ATP => ADP + CO2 + Isopentenyl diphosphate + phosphate  (cytosol)
   Genes: WP_002168947.1
   MetaNetX MNXR68753

2. Isopentenyl-Diphosphate D-Isomerase, EC 5.3.3.2
   Isopentenyl diphosphate <=> Dimethylallyl diphosphate  (cytosol)
   Genes: III_RS19085
   Rhea 23287; KEGG R01123; MetaNetX MNXR100796

3. (2E,6E)-farnesyl-diphosphate diphosphate-lyase(alpha-farnesene-forming)
   Farnesyl diphosphate <=> alpha-Farnesene + Diphosphate  (cytosol)
   Genes: WP_002168791.1 or III_RS12675 or III_RS19000 or WP_002013434.1

4. Hydroxymethylglutaryl CoA reductase (ir), EC 1.1.1.88
   2 H+ + Hydroxymethylglutaryl-CoA + 2 NADH => CoA + (R)-mevalonate + 2 NAD+  (cytosol)
   Genes: III_RS14550
   MetaNetX MNXR14942

Genes: WP_002168947.1, WP_002168791.1, III_RS12675, III_RS19000, WP_002013434.1, III_RS14550, III_RS19085

Subsystem: Squalene and cholesterol synthesis